Caprolactam degradation in Klebsiella pneumoniae (strain 342)
Subsystem of Path2Models BMID000000141308, a genome-scale metabolic model of Klebsiella pneumoniae (strain 342). It holds 6 reactions and 12 genes.
The model assigns no subsystems; reactions are grouped by the KEGG pathway of their KEGG reaction, so a group may be only a fragment of its pathway. Arrows are two-way because the pipeline did not curate directions.

1. (3S)-3-hydroxyacyl-CoA hydro-lyase (MNXR60329_i), EC 4.2.1.17
   H2O + 2,3-didehydroadipoyl-CoA <=> 3-hydroxyadipyl-CoA  (intracellular)
   Genes: KPK_2995 or KPK_1416 or KPK_5333

2. (S)-3-hydroxyacyl-CoA:NAD+ oxidoreductase (MNXR60328_i), EC 1.1.1.157, 1.1.1.35
   H(+) + NADH(2-) + 3-oxoadipyl-CoA(5-) <=> 3-hydroxyadipyl-CoA + NAD(+)  (intracellular)
   Genes: KPK_2275 or KPK_2993 or KPK_1416 or KPK_5333 or MetaCyc_GI0B_2276_MONOMER or MetaCyc_GI0B_1417_MONOMER or MetaCyc_GI0B_5334_MONOMER

3. cyclohexanol:NAD+ oxidoreductase (MNXR6902_i), EC 1.1.1.1, 1.1.1.163, 1.1.1.243, 1.1.1.245, 1.1.1.90
   H(+) + NADH(2-) + cyclohexanone <=> cyclohexanol + NAD(+)  (intracellular)
   Genes: KPK_2404

4. 6-oxohexanoate:NADP oxidoreductase (MNXR6968_i), EC 1.2.1.4, 1.2.1.63
   H2O + NADP(+) + 6-oxohexanoate <=> 2 H(+) + adipate(2-) + NADPH  (intracellular)
   Genes: KPK_4822

5. epsilon-Caprolactone lactonohydrolase (MNXR15422_i), EC 3.1.1.-, 3.1.1.17
   H2O + hexano-6-lactone <=> H(+) + 6-hydroxyhexanoate  (intracellular)
   Genes: KPK_0112

6. N-cyclohexylformamide hydro-lyase (MNXR7344_i), EC 4.2.1.103
   H2O + cyclohexyl isocyanide(1+) <=> H(+) + N-cyclohexylformamide  (intracellular)
   Genes: MetaCyc_GI0B_5841_MONOMER